AGORA2 Escherichia coli MS 45 1: Xenobiotics metabolism
Organism: Escherichia coli MS 45 1
34 reactions and 40 genes.

- 2-Aryl-2-methylmalonate + proton <-> 2-Arylpropionate + Carbon dioxide in the cytosol. 2-Aryl-2-methylmalonate carboxy-lyase, encoded by WP_001283506.1 or HMPREF9531_RS10465.
- Aldophosphamide + proton + Nicotinamide adenine dinucleotide - reduced <-> Alcophosphamide + Nicotinamide adenine dinucleotide in the cytosol. alcophosphamide:NAD+ oxidoreductase, encoded by HMPREF9531_RS17325 or HMPREF9531_RS21540 or WP_001528388.1 or WP_000234746.1 or HMPREF9531_RS05110 or HMPREF9531_RS21390 or WP_000737369.1 or HMPREF9531_RS11660 or HMPREF9531_RS16125.
- Water + Nicotinamide adenine dinucleotide + o-Formylbenzoic acid <-> 2 proton + Nicotinamide adenine dinucleotide - reduced + Phthalate in the cytosol. 2-carboxybenzaldehyde dehydrogenase, encoded by WP_000799949.1 or WP_001289179.1 or HMPREF9531_RS08960.
- Cyclohexylamine + Water + O2 -> Cyclohexanone + Hydrogen peroxide + Ammonium in the cytosol. Cyclohexylamine:oxygen oxidoreductase (deaminating), encoded by HMPREF9531_RS11910 or WP_001094473.1.
- cis-3-Chloro-2-propene-1-ol + Nicotinamide adenine dinucleotide <-> cis-3-Chloroallyl aldehyde + proton + Nicotinamide adenine dinucleotide - reduced in the cytosol. cis-3-Chloro-2-propene-1-ol:NAD+ oxidoreductase, encoded by HMPREF9531_RS16125 or HMPREF9531_RS11660 or WP_000737369.1 or HMPREF9531_RS21390 or WP_000234746.1 or HMPREF9531_RS05110 or HMPREF9531_RS21540 or HMPREF9531_RS17325 or WP_001528388.1.
- Cephalosporin C + Water <-> Acetate + Deacetylcephalosporin C + proton in the cytosol. Cephalosporin-C acetylhdrolase, encoded by WP_001298606.1.
- 3,4-Dichloroaniline + Malonyl-CoA <-> N-(3,4-Dichlorophenyl)-malonamate + Coenzyme A in the cytosol. Malonyl-CoA:3,4-dichloroaniline N-malonyltransferase, encoded by WP_000187876.1 or HMPREF9531_RS17450.
- Dichloromethane + Water <-> 2 Hydrochloric Acid + formaldehyde in the cytosol. Dichloromethane chloride-lyase (chloride-hydrolysing), encoded by WP_000281692.1 or HMPREF9531_RS20905 or HMPREF9531_RS08325.
- formaldehyde + Mycothiol + Nicotinamide adenine dinucleotide <-> proton + Nicotinamide adenine dinucleotide - reduced + S-Formylmycothiol in the cytosol. formaldehyde:NAD+ oxidoreductase (mycothiol-formylating), encoded by WP_000799949.1 or WP_001289179.1 or HMPREF9531_RS08960.
- 5,6-Dihydro-5-fluorouracil + Water <-> alpha-Fluoro-beta-ureidopropionic acid + proton in the cytosol. 5,6-dihydro-5-fluorouracil amidohydrolase, encoded by HMPREF9531_RS18895 or HMPREF9531_RS19030.
- 5-Deoxy-5-fluorocytidine + Water + proton <-> 5-Deoxy-5-fluorouridine + Ammonium in the cytosol. 5-deoxy-5-fluorocytidine aminohydrolase, encoded by HMPREF9531_RS07035.
- Water + N-Formimino-L-aspartate <-> N-Formyl-L-aspartate + Ammonium in the cytosol. N-Formimino-L-aspartate iminohydrolase, encoded by HMPREF9531_RS06970.
- 5-Fluorodeoxyuridine + ATP <-> 5-Fluorodeoxyuridine monophosphate + ADP in the cytosol. ATP:5-fluorodeoxyuridine 5-phosphotransferase, encoded by WP_001173653.1.
- 5-Fluorouridine + ATP <-> 5-Fluorouridine monophosphate + ADP in the cytosol. ATP:5-fluorouridine 5-phosphotransferase, encoded by WP_000808349.1 or HMPREF9531_RS14960.
- 5-Fluorouracil + proton + 5-Phospho-alpha-D-ribose 1-diphosphate <-> 5-Fluorouridine monophosphate + Diphosphate in the cytosol. 5-fluorouridine monophosphate:diphosphate phospho-alpha-D-ribosyl-transferase, encoded by HMPREF9531_RS10710 or WP_000334221.1.
- ATP + Guanidinoethyl methyl phosphate <-> ADP + proton + N-Phosphoguanidinoethyl methyl phosphate in the cytosol. ATP:guanidinoethyyl-methyl-phosphate phosphotransferase, encoded by HMPREF9531_RS12260 or WP_001296288.1.
- 4-Hydroxybenzoylformate + proton <-> 4-Hydroxybenzaldehyde (iJN746) + Carbon dioxide in the cytosol. 4-Hydroxybenzoylformate carboxy-lyase, encoded by HMPREF9531_RS00930.
- Chloral Hydrate + proton + Nicotinamide adenine dinucleotide - reduced -> Trichloroethanol + Water + Nicotinamide adenine dinucleotide in the cytosol. Trichloroethanol:NAD+ Oxidoreductase (EC 1.1.1.1), encoded by HMPREF9531_RS11660 or HMPREF9531_RS16125 or WP_000737369.1 or HMPREF9531_RS21390 or HMPREF9531_RS05110 or WP_000234746.1 or WP_001528388.1 or HMPREF9531_RS21540 or HMPREF9531_RS17325. KEGG R07105.
- 2-Hydroxy-4-hydroxymethyl-benzaldehyde + Water + Nicotinamide adenine dinucleotide <-> 4-Hydroxymethylsalicylate + 2 proton + Nicotinamide adenine dinucleotide - reduced in the cytosol. 4-Hydroxymethylsalicylaldehyde: NAD+ Oxidoreductase, encoded by WP_001289179.1 or WP_000799949.1 or HMPREF9531_RS08960.
- 1-Hydroxy-2-naphthaldehyde + Water + Nicotinamide adenine dinucleotide <-> 1-Hydroxy-2-naphthoate + 2 proton + Nicotinamide adenine dinucleotide - reduced in the cytosol. 1-Hydroxy-2-naphthaldehyde: NAD+ Oxidoreductase, encoded by HMPREF9531_RS08960 or WP_001289179.1 or WP_000799949.1.
- 6-Oxo-2-hydroxycyclohexane-1-carboxyl-CoA + Water <-> 3-Hydroxypimelyl-CoA + proton in the cytosol. 2-hydroxy-6-oxocyclohexane-1-carbonyl-CoA hydrolase (decyclizing), encoded by HMPREF9531_RS16045 or HMPREF9531_RS11470.
- 4-Hydroxy-5-phenyltetrahydro-1,3-oxazin-2-one + Nicotinamide adenine dinucleotide <-> 5-Phenyl-1,3-oxazinane-2,4-dione + proton + Nicotinamide adenine dinucleotide - reduced in the cytosol. 4-hydroxy-5-phenyltetrahydro-1,3-oxazin-2-one:NAD+ oxidoreductase, encoded by HMPREF9531_RS05110 or WP_000234746.1 or WP_001528388.1 or HMPREF9531_RS17325 or HMPREF9531_RS21540 or WP_000737369.1 or HMPREF9531_RS11660 or HMPREF9531_RS16125 or HMPREF9531_RS21390.
- 3-Isopropylbut-3-enoyl-CoA + Water <-> 3-Isopropylbut-3-enoic acid + Coenzyme A + 2 proton in the cytosol. 3-Isopropylbut-3-enoyl-CoA thioesterase, encoded by HMPREF9531_RS11470 or HMPREF9531_RS16045.
- 2-Oxocyclohexane-1-carbonyl-CoA + Water <-> 2 proton + Pimeloyl-CoA in the cytosol. 2-Ketocyclohexane-1-carboxyl-CoA Hydrolase, encoded by HMPREF9531_RS16045 or HMPREF9531_RS11470.
- ATP + Deoxy-5-methylcytidylate <-> 5-Methyldeoxycytidine diphosphate + ADP in the cytosol. ATP:5-methyldeoxycytidine-5-phosphate phosphotransferase, encoded by WP_000224573.1.
- Water + 2-Hydroxy-3-methylbenzaldehyde + Nicotinamide adenine dinucleotide <-> 3-Methylsalicylate + 2 proton + Nicotinamide adenine dinucleotide - reduced in the cytosol. 3-Methylsalicylaldehyde: NAD+ Oxidoreductase, encoded by HMPREF9531_RS08960 or WP_000799949.1 or WP_001289179.1.
- 1-Naphthaldehyde + Water + Nicotinamide adenine dinucleotide <-> alpha-Naphthoic acid + 2 proton + Nicotinamide adenine dinucleotide - reduced in the cytosol. 1-Naphthaldehyde: NAD+ Oxidoreductase, encoded by WP_000799949.1 or WP_001289179.1 or HMPREF9531_RS08960.
- 2-Naphthaldehyde + Water + Nicotinamide adenine dinucleotide <-> beta-Naphthoic acid + 2 proton + Nicotinamide adenine dinucleotide - reduced in the cytosol. 2-Naphthaldehyde: NAD+ Oxidoreductase, encoded by HMPREF9531_RS08960 or WP_001289179.1 or WP_000799949.1.
- Water + Penicillin <-> proton + Penicilloic acid in the cytosol. Penicillin hydrolase, encoded by HMPREF9531_RS19030 or HMPREF9531_RS18895.
- Water + Penicillin G -> Benzylpenicilloic acid + proton in the cytosol. Penicillin G Hydrolase, encoded by HMPREF9531_RS19030 or HMPREF9531_RS18895.
- 2-Phenyl-1,3-propanediol monocarbamate + Nicotinamide adenine dinucleotide <-> 3-Carbamoyl-2-phenylpropionaldehyde + proton + Nicotinamide adenine dinucleotide - reduced in the cytosol. 2-phenyl-1,3-propanediol monocarbamate:NAD+ oxidoreductase, encoded by HMPREF9531_RS16125 or HMPREF9531_RS11660 or WP_000737369.1 or HMPREF9531_RS21390 or HMPREF9531_RS05110 or WP_000234746.1 or WP_001528388.1 or HMPREF9531_RS21540 or HMPREF9531_RS17325.
- Nicotinamide adenine dinucleotide + trans-3-Chloro-2-propene-1-ol <-> proton + Nicotinamide adenine dinucleotide - reduced + trans-3-Chloroallyl aldehyde in the cytosol. trans-3-Chloro-2-propene-1-ol:NAD+ oxidoreductase, encoded by WP_000737369.1 or HMPREF9531_RS11660 or HMPREF9531_RS16125 or HMPREF9531_RS21390 or HMPREF9531_RS05110 or WP_000234746.1 or WP_001528388.1 or HMPREF9531_RS21540 or HMPREF9531_RS17325.
- 6-Thioinosine 5-monophosphate + Water + Nicotinamide adenine dinucleotide <-> 6-Thioxanthine 5-monophosphate + proton + Nicotinamide adenine dinucleotide - reduced in the cytosol. 6-thioinosine 5-monophosphate:NAD+ oxidoreductase, encoded by WP_001296289.1.
- ATP + Viomycin <-> ADP + proton + O-Phosphoviomycin in the cytosol. ATP:viomycin O-phosphotransferase, encoded by WP_000002907.1 or HMPREF9531_RS03020.

Genes: WP_001283506.1, HMPREF9531_RS10465, HMPREF9531_RS17325, HMPREF9531_RS21540, WP_001528388.1, WP_000234746.1, HMPREF9531_RS05110, HMPREF9531_RS21390, WP_000737369.1, HMPREF9531_RS11660, HMPREF9531_RS16125, WP_000799949.1, WP_001289179.1, HMPREF9531_RS08960, HMPREF9531_RS11910, WP_001094473.1, WP_001298606.1, WP_000187876.1, HMPREF9531_RS17450, WP_000281692.1, HMPREF9531_RS20905, HMPREF9531_RS08325, HMPREF9531_RS18895, HMPREF9531_RS19030, HMPREF9531_RS07035, HMPREF9531_RS06970, WP_001173653.1, WP_000808349.1, HMPREF9531_RS14960, HMPREF9531_RS10710, WP_000334221.1, HMPREF9531_RS12260, WP_001296288.1, HMPREF9531_RS00930, HMPREF9531_RS16045, HMPREF9531_RS11470, WP_000224573.1, WP_001296289.1, WP_000002907.1, HMPREF9531_RS03020